One subsystem of Gut microbiome atlas model msp_0427, a genome-scale metabolic model of [Eubacterium] sp. CAG:786 (metagenomic species pangenome msp_0427): 5 reactions.
The model file names no subsystems; reactions are grouped by the subsystem or pathway that their identifiers have in BiGG, VMH, KEGG or MetaCyc, so a group may be only a fragment of its pathway.

reaction | equation | compartment | EC | gene rule | PMID
gamma-Amino-gamma-cyanobutanoate aminohydrolase | NH3 + L-Glutamate -> 2 H2O + H+ + 4-Amino-4-cyanobutanoic acid | cytosol | 3.5.5.1 | - | -
amygdalin beta-glucosidase | H2O + (R)-Amygdalin -> D-Glucose + (R)-Prunasin | cytosol | 3.2.1.117 | - | -
(R)-Prunasin beta-D-glucohydrolase | H2O + (R)-Prunasin -> D-Glucose + Mandelonitrile | cytosol | 3.2.1.118 | - | -
alpha-Aminopropiononitrile aminohydrolase | NH3 + Alanine -> 2 H2O + H+ + alpha-Aminopropiononitrile | cytosol | 3.5.5.1 | - | -
nitrilase | NH3 + L-Alanine -> 2 H2O + H+ + alpha-Aminopropiononitrile | cytosol | 3.5.5.1 | - | -

Subsystem: Cyanoamino acid metabolism